Cardiolipin Biosynthesis CL(a-13:0/a-13:0/i-13:0/i-14:0)[rac] (SMP0588896)

Organism: Rattus norvegicus
Category: Metabolite Pathway / Metabolic
Propagated by homology from SMP0356290

Summary
Cardiolipin (CL) is an important component of the inner mitochondrial membrane where it constitutes about 20% of the total lipid composition. It is essential for the optimal function of numerous enzymes that are involved in mitochondrial energy metabolism (Wikipedia). Cardiolipin biosynthesis occurs mainly in the mitochondria, but there also exists an alternative synthesis route for CDP-diacylglycerol that takes place in the endoplasmic reticulum. This second route may supplement this pathway. All membrane-localized enzymes are coloured dark green in the image. First, dihydroxyacetone phosphate (or glycerone phosphate) from glycolysis is used by the cytosolic enzyme glycerol-3-phosphate dehydrogenase [NAD(+)] to synthesize sn-glycerol 3-phosphate. Second, the mitochondrial outer membrane enzyme glycerol-3-phosphate acyltransferase esterifies an acyl-group to the sn-1 position of sn-glycerol 3-phosphate to form 1-acyl-sn-glycerol 3-phosphate (lysophosphatidic acid or LPA). Third, the enzyme 1-acyl-sn-glycerol-3-phosphate acyltransferase converts LPA into phosphatidic acid (PA or 1,2-diacyl-sn-glycerol 3-phosphate) by esterifying an acyl-group to the sn-2 position of the glycerol backbone. PA is then transferred to the inner mitochondrial membrane to continue cardiolipin synthesis. Fourth, magnesium-dependent phosphatidate cytidylyltransferase catalyzes the conversion of PA into CDP-diacylglycerol. Fifth, CDP-diacylglycerol--glycerol-3-phosphate 3-phosphatidyltransferase synthesizes phosphatidylglycerophosphate (PGP). Sixth, phosphatidylglycerophosphatase and protein-tyrosine phosphatase dephosphorylates PGP to form phosphatidylglycerol (PG). Last, cardiolipin synthase catalyzes the synthesis of cardiolipin by transferring a phosphatidyl group from a second CDP-diacylglycerol to PG. It requires a divalent metal cation cofactor.

References
PMID 15057822, PMID 22673903, PMID 15489334, PMID 15632090